One subsystem of Path2Models BMID000000141612, a genome-scale metabolic model of Sulfolobus solfataricus (strain ATCC 35092 / DSM 1617 / JCM 11322 / P2): 3 reactions and 4 genes.
The model assigns no subsystems; reactions are grouped by the KEGG pathway of their KEGG reaction, so a group may be only a fragment of its pathway. Arrows are two-way because the pipeline did not curate directions.

1. L-tyrosine:2-oxoglutarate aminotransferase, EC 2.6.1.1, 2.6.1.5, 2.6.1.57, 2.6.1.9
   2-oxoglutarate + L-tyrosine zwitterion <-> 3-(4-hydroxyphenyl)pyruvate + L-glutamate  (intracellular)
   Genes: SSO_RS04470 [SSO0897] or SSO_RS02245 [SSO0448] or hisC [SSO0592]

2. L-Tyrosine:oxygen oxidoreductase (deaminating), EC 1.4.3.2
   H(+) + H2O + dioxygen + L-tyrosine zwitterion <-> H(+) + NH4(+) + 3-(4-hydroxyphenyl)pyruvate + hydrogen peroxide  (intracellular)
   Genes: SSO_RS02245 [SSO0448] or hisC [SSO0592] or SSO_RS04470 [SSO0897]

3. 4-(2-Aminoethyl)-1,2-benzenediol:oxygen oxidoreductase(deaminating)(flavin-containing), EC 1.4.3.21, 1.4.3.4, 1.4.3.6, 1.4.9.2
   H2O + dopamine + dioxygen <-> 3,4-dihydroxyphenylacetaldehyde + NH4(+) + hydrogen peroxide  (intracellular)
   Genes: SSO_RS08205 [SSO1692]

Subsystem: Isoquinoline alkaloid biosynthesis